Pathway: RNA degradation - Sphingobacterium sp. ML3W
KEGG pathway sht03018
Organism: Sphingobacterium sp. ML3W (Prokaryotes > Bacteria > Bacteroidota > Sphingobacterium)
Genes are placed on KEGG's reference pathway by orthology. The organism may not use every step.
Class: Genetic Information Processing > Folding, sorting and degradation

Genes
- eno (KO02_07655): enolase [K01689; EC 4.2.1.11]
- KO02_03340: polynucleotide phosphorylase [K00962; EC 2.7.7.8]
- KO02_03800: DEAD/DEAH box helicase [K11927; EC 5.6.2.7]
- KO02_05730: DEAD/DEAH box helicase [K11927; EC 5.6.2.7]
- KO02_12770: RNA helicase [K11927; EC 5.6.2.7]
- KO02_18945: RNA helicase [K11927; EC 5.6.2.7]
- KO02_17155: ribonuclease R [K12573; EC 3.1.13.1]
- KO02_05080: DEAD/DEAH box helicase [K05592; EC 5.6.2.7]
- KO02_04635: ATP-dependent DNA helicase RecQ [K03654; EC 5.6.2.4]
- KO02_14340: ATP-dependent DNA helicase RecQ [K03654; EC 5.6.2.4]
- KO02_05555: transcription termination factor Rho [K03628]
- KO02_15370: ribonuclease [K18682; EC 3.1.-.-]
- KO02_11070: 6-phosphofructokinase [K00850; EC 2.7.1.11]
- KO02_22975: 6-phosphofructokinase [K00850; EC 2.7.1.11]
- KO02_20705: molecular chaperone DnaK [K04043]
- groEL (KO02_02100): molecular chaperone GroEL [K04077; EC 5.6.1.7]
- KO02_14790: polyphosphate kinase [K00937; EC 2.7.4.1]
- KO02_17060: polyphosphate kinase [K00937; EC 2.7.4.1]
- KO02_07190: polyphosphate kinase [K22468; EC 2.7.4.34]
